Glycine, serine, alanine, and threonine metabolism in Blautia nov ERR2230136
Subsystem of AGORA2 Blautia nov ERR2230136, a genome-scale metabolic model of Blautia nov ERR2230136, version 2.01. It holds 13 reactions and 13 genes.

1. aspartate kinase, irreversible
   L-aspartate + ATP => 4-Phospho-L-aspartate + ADP  (cytosol)
   Genes: ERR2230136.contigs.RAST.CDS.1152 or ERR2230136.contigs.RAST.CDS.3205

2. aspartate-semialdehyde dehydrogenase, EC 1.2.1.11
   L-Aspartate 4-semialdehyde + Nicotinamide adenine dinucleotide phosphate + hydrogenphosphate <=> 4-Phospho-L-aspartate + proton + Nicotinamide adenine dinucleotide phosphate - reduced  (cytosol)
   Genes: ERR2230136.contigs.RAST.CDS.2123
   MetaNetX MNXR832

3. glycine hydroxymethyltransferase
   L-serine + 5,6,7,8-Tetrahydrofolate => Glycine + Water + 5,10-Methylenetetrahydrofolate  (cytosol)

4. homoserine dehydrogenase (NADH), EC 1.1.1.3
   L-homoserine + Nicotinamide adenine dinucleotide <=> L-Aspartate 4-semialdehyde + proton + Nicotinamide adenine dinucleotide - reduced  (cytosol)
   Genes: ERR2230136.contigs.RAST.CDS.2542 or ERR2230136.contigs.RAST.CDS.1153
   MetaNetX MNXR3044

5. homoserine dehydrogenase (NADPH), EC 1.1.1.3
   L-homoserine + Nicotinamide adenine dinucleotide phosphate <=> L-Aspartate 4-semialdehyde + proton + Nicotinamide adenine dinucleotide phosphate - reduced  (cytosol)
   Genes: ERR2230136.contigs.RAST.CDS.2542 or ERR2230136.contigs.RAST.CDS.1153
   MetaNetX MNXR3045

6. homoserine kinase, EC 2.7.1.39
   ATP + L-homoserine => ADP + proton + O-phosphonato-L-homoserine(2-)  (cytosol)
   Genes: ERR2230136.contigs.RAST.CDS.1004
   Rhea 13988; KEGG R01771; MetaNetX MNXR100737

7. Threonine Synthase, EC 4.2.3.1
   Water + O-phosphonato-L-homoserine(2-) => hydrogenphosphate + L-threonine  (cytosol)
   Genes: ERR2230136.contigs.RAST.CDS.454
   KEGG R01466; MetaNetX MNXR104846

8. Threonine aldolase
   L-threonine => Acetaldehyde + Glycine  (cytosol)
   Genes: ERR2230136.contigs.RAST.CDS.975

9. L-threonine dehydrogenase, EC 1.1.1.103
   Nicotinamide adenine dinucleotide + L-threonine => L-2-amino-3-oxobutanoic acid + proton + Nicotinamide adenine dinucleotide - reduced  (cytosol)
   Genes: ERR2230136.contigs.RAST.CDS.2379
   MetaNetX MNXR69968

10. L-Threonine Deaminase, EC 4.3.1.19
   L-threonine => 2-Oxobutanoate + Ammonium  (cytosol)
   Genes: ERR2230136.contigs.RAST.CDS.2818
   KEGG R00996; MetaNetX MNXR104714

11. 3-Phospho-D-glycerateNAD+ 2-oxidoreductase, EC 1.1.1.95
   3-Phospho-D-glycerate + Nicotinamide adenine dinucleotide <=> 3-phosphonatooxypyruvate(3-) + proton + Nicotinamide adenine dinucleotide - reduced  (cytosol)
   Genes: ERR2230136.contigs.RAST.CDS.3081
   MetaNetX MNXR4184

12. Phosphoserine Transaminase, EC 2.6.1.52
   3-phosphonatooxypyruvate(3-) + L-glutamate => 2-Oxoglutarate + O-Phospho-L-serine  (cytosol)
   Genes: ERR2230136.contigs.RAST.CDS.3080
   Rhea 14332; KEGG R04173; MetaNetX MNXR103225

13. serine-pyruvate aminotransferase, EC 2.6.1.51
   Pyruvate + L-serine <=> L-alanine + 3-hydroxypyruvate  (cytosol)
   Genes: ERR2230136.contigs.RAST.CDS.3570 and unknown gene
   KEGG R00585; MetaNetX MNXR104504

Genes: ERR2230136.contigs.RAST.CDS.2123, ERR2230136.contigs.RAST.CDS.1152, ERR2230136.contigs.RAST.CDS.3205, ERR2230136.contigs.RAST.CDS.2542, ERR2230136.contigs.RAST.CDS.1153, ERR2230136.contigs.RAST.CDS.1004, ERR2230136.contigs.RAST.CDS.3081, ERR2230136.contigs.RAST.CDS.3080, ERR2230136.contigs.RAST.CDS.3570, ERR2230136.contigs.RAST.CDS.975, ERR2230136.contigs.RAST.CDS.2379, ERR2230136.contigs.RAST.CDS.2818, ERR2230136.contigs.RAST.CDS.454